Path2Models BMID000000142157: Arginine and proline metabolism
Organism: Corynebacterium pseudotuberculosis PAT10
24 reactions and 19 genes.
The model assigns no subsystems; reactions are grouped by the KEGG pathway of their KEGG reaction, so a group may be only a fragment of its pathway. Arrows are two-way because the pipeline did not curate directions.

- 2 H(+) + urea + H2O <-> CO(2) + 2 NH4(+) in the intracellular. Urea amidohydrolase (EC 3.5.1.5), encoded by CpPAT10_1926 or CpPAT10_1927 or CpPAT10_1928.
- H2O + NADP(+) + L-glutamate <-> H(+) + NH4(+) + 2-oxoglutarate + NADPH in the intracellular. L-Glutamate:NADP+ oxidoreductase (deaminating) (EC 1.4.1.13, 1.4.1.2, 1.4.1.3, 1.4.1.4), encoded by CpPAT10_1338.
- H2O + NAD(+) + L-glutamate <-> H(+) + NADH(2-) + NH4(+) + 2-oxoglutarate in the intracellular. L-glutamate:NAD+ oxidoreductase (deaminating) (EC 1.4.1.2, 1.4.1.3, 1.4.1.4), encoded by CpPAT10_1338.
- H(+) + H(+) + NADH(2-) + (S)-1-pyrroline-5-carboxylate <-> L-proline + NAD(+) in the intracellular. L-Proline:NAD+ 5-oxidoreductase (EC 1.5.1.2, 1.5.99.8), encoded by CpPAT10_0269.
- H(+) + H(+) + NADH(2-) + 1-pyrroline-3-hydroxy-5-carboxylate <-> NAD(+) + trans-4-hydroxy-L-proline zwitterion in the intracellular. trans-4-Hydroxy-L-proline:NAD+ 5-oxidoreductase (EC 1.5.1.12, 1.5.1.2), encoded by CpPAT10_0269.
- H(+) + H(+) + NADPH + 1-pyrroline-3-hydroxy-5-carboxylate <-> NADP(+) + trans-4-hydroxy-L-proline zwitterion in the intracellular. trans-4-Hydroxy-L-proline:NADP+ 5-oxidoreductase (EC 1.5.1.12, 1.5.1.2), encoded by CpPAT10_0269.
- H(+) + FADH2 + 1-pyrroline-3-hydroxy-5-carboxylate <-> trans-4-hydroxy-L-proline zwitterion + FAD in the intracellular. trans-4-Hydroxy-L-proline:(acceptor) oxidoreductase (EC 1.5.-.-, 1.5.1.12, 1.5.99.8), encoded by CpPAT10_0269.
- H(+) + N-acetyl-L-gamma-glutamyl phosphate(3-) + NADPH <-> 2-acetamido-5-oxopentanoate + NADP(+) + phosphate in the intracellular. N-acetyl-L-glutamate-5-semialdehyde:NADP+ 5-oxidoreductase (phosphrylating) (EC 1.2.1.38), encoded by CpPAT10_0946a.
- 2 H(+) + (S)-1-pyrroline-5-carboxylate + NADPH <-> L-proline + NADP(+) in the intracellular. L-Proline:NADP+ 5-oxidoreductase (EC 1.5.1.2), encoded by CpPAT10_0269.
- H(+) + L-gamma-glutamyl phosphate(2-) + NADPH <-> L-glutamic 5-semialdehyde zwitterion + NADP(+) + phosphate in the intracellular. L-glutamate-5-semialdehyde:NADP+ 5-oxidoreductase (phosphorylating) (EC 1.2.1.41), encoded by CpPAT10_1580.
- H2O + a peptide <-> L-proline + a peptide in the intracellular. R00135 (EC 3.4.11.5), encoded by CpPAT10_0695.
- L-ornithinium(1+) <-> L-proline + NH4(+) in the intracellular. L-ornithine ammonia-lyase (cyclizing; L-proline-forming) (EC 4.3.1.12), encoded by CpPAT10_0622 or CpPAT10_1592.
- H(+) + L-glutamine zwitterion + ADP + phosphate <-> NH4(+) + ATP + L-glutamate in the intracellular. L-Glutamate:ammonia ligase (ADP-forming) (EC 6.3.1.2), encoded by CpPAT10_1441 or CpPAT10_1482.
- H(+) + CoA + N-acetyl-L-glutamate(2-) <-> acetyl-CoA(4-) + L-glutamate in the intracellular. acetyl-CoA:L-glutamate N-acetyltransferase (EC 2.1.4.1, 2.3.1.1), encoded by CpPAT10_0947.
- L-ornithinium(1+) + N-acetyl-L-glutamate(2-) <-> N(2)-acetyl-L-ornithine zwitterion + L-glutamate in the intracellular. N2-Acetyl-L-ornithine:L-glutamate N-acetyltransferase (EC 2.3.1.35), encoded by CpPAT10_0947.
- H2O + N(2)-acetyl-L-ornithine zwitterion <-> L-ornithinium(1+) + acetate in the intracellular. N2-Acetyl-L-ornithine amidohydrolase (EC 3.5.1.14, 3.5.1.16), encoded by CpPAT10_0947.
- H(+) + L-citrulline zwitterion + phosphate <-> L-ornithinium(1+) + carbamoyl phosphate(2-) in the intracellular. Carbamoyl-phosphate:L-ornithine carbamoyltransferase (EC 2.1.3.3), encoded by CpPAT10_0950.
- ATP + L-glutamate <-> L-gamma-glutamyl phosphate(2-) + ADP in the intracellular. ATP:L-glutamate 5-phosphotransferase (EC 2.7.2.11), encoded by CpPAT10_1584.
- H2O + L-glutamine zwitterion <-> NH4(+) + L-glutamate in the intracellular. L-Glutamine amidohydrolase (EC 1.4.1.13, 1.4.7.1, 3.5.1.2, 3.5.1.38, 4.3.3.6, 6.3.5.4, 6.3.5.5), encoded by CpPAT10_1441 or CpPAT10_1482.
- H(+) + AH2 + (S)-1-pyrroline-5-carboxylate <-> L-proline + an oxidized electron acceptor in the intracellular. L-proline:(acceptor) oxidoreductase (EC 1.5.99.8), encoded by CpPAT10_0269.
- L-argininium(1+) + fumarate(2-) <-> (N(omega)-L-arginino)succinate(1-) in the intracellular. 2-(Nomega-L-arginino)succinate arginine-lyase (fumarate-forming) (EC 4.3.2.1), encoded by CpPAT10_0953.
- H(+) + diphosphate(3-) + AMP + (N(omega)-L-arginino)succinate(1-) <-> L-citrulline zwitterion + ATP + L-aspartate(1-) in the intracellular. L-Citrulline:L-aspartate ligase (AMP-forming) (EC 6.3.4.5), encoded by CpPAT10_0952.
- ATP + N-acetyl-L-glutamate(2-) <-> N-acetyl-L-gamma-glutamyl phosphate(3-) + ADP in the intracellular. ATP:N-acetyl-L-glutamate 5-phosphotransferase (EC 2.7.2.8), encoded by CpPAT10_0948.
- pyruvate + glyoxylate <-> D-4-hydroxy-2-oxoglutarate in the intracellular. D-4-Hydroxy-2-oxoglutarate glyoxylate-lyase (EC 4.1.1.3, 4.1.2.14, 4.1.3.16), encoded by CpPAT10_0570.